One subsystem of Path2Models BMID000000142657, a genome-scale metabolic model of Ehrlichia ruminantium (strain Welgevonden): 10 reactions and 11 genes.
The model assigns no subsystems; reactions are grouped by the KEGG pathway of their KEGG reaction, so a group may be only a fragment of its pathway. Arrows are two-way because the pipeline did not curate directions.

reaction | equation | compartment | EC | gene rule | PMID
D-fructose-1,6-bisphosphate D-glyceraldehyde-3-phosphate-lyase (glycerone-phosphate-forming) | D-fructofuranose 1,6-bisphosphate(4-) ⇌ D-glyceraldehyde 3-phosphate + glycerone phosphate | intracellular | 4.1.2.13 | ERWE_CDS_00590 | -
2-phospho-D-glycerate hydro-lyase (phosphoenolpyruvate-forming) | H2O + phosphoenolpyruvate ⇌ 2-phospho-D-glycerate | intracellular | 4.2.1.11 | ERWE_CDS_05060 | -
2-Phospho-D-glycerate 2,3-phosphomutase | 3-phospho-D-glycerate ⇌ 2-phospho-D-glycerate | intracellular | 5.4.2.1, 5.4.2.4 | ERWE_CDS_05400 | -
D-Fructose-1,6-bisphosphate 1-phosphohydrolase | H2O + D-fructofuranose 1,6-bisphosphate(4-) ⇌ beta-D-fructofuranose 6-phosphate(2-) + phosphate | intracellular | 3.1.3.11 | ERWE_CDS_06780 | -
ATP:D-fructose-6-phosphate 1-phosphotransferase | H(+) + D-fructofuranose 1,6-bisphosphate(4-) + ADP ⇌ ATP + beta-D-fructofuranose 6-phosphate(2-) | intracellular | 2.7.1.11 | ERWE_CDS_06780 | -
(S)-malate:NAD+ oxidoreductase | H(+) + NADH(2-) + oxaloacetate ⇌ NAD(+) + (S)-malate | intracellular | 1.1.1.299, 1.1.1.37, 1.1.1.38 | ERWE_CDS_04240 | -
pyruvate:ferredoxin 2-oxidoreductase (CoA-acetylating) | H(+) + CO(2) + reduced ferredoxin + acetyl-CoA(4-) ⇌ CoA + oxidized ferredoxin + pyruvate | intracellular | 1.2.7.-, 1.2.7.1 | ERWE_CDS_00610 or ERWE_CDS_00950 or ERWE_CDS_01380 or ERWE_CDS_05380 or ERWE_CDS_07920 | -
5,10-Methylenetetrahydrofolate:glycine hydroxymethyltransferase | (6R)-5,10-methylenetetrahydrofolate + H2O + glycine ⇌ L-serine + (6S)-5,6,7,8-tetrahydrofolate | intracellular | 2.1.2.1 | ERWE_CDS_07190 | -
5,10-methylenetetrahydromethanopterin:glycine hydroxymethyltransferase | H2O + glycine + 5,10-methylenetetrahydromethanopterin(3-) ⇌ L-serine + 5,6,7,8-tetrahydromethanopterin(3-) | intracellular | 2.1.2.-, 2.1.2.1 | ERWE_CDS_07190 | -
L-Serine:glyoxylate aminotransferase | L-serine + glyoxylate ⇌ glycine + 3-hydroxypyruvate | intracellular | 2.6.1.45 | ERWE_CDS_07190 | -

Subsystem: Methane metabolism